A KEGG organism pathway
Organism: Bacillus sp. 275 (Prokaryotes > Bacteria > Bacilli > Bacillus)
Projected from a reference pathway through KEGG orthologs, so not all of it need apply to this organism.

Reaction sequence 1 (genes listed for only part of it)
(1) L-Glutamate => 4-Aminobutanoate. Reaction R00261. No gene is listed for this step.
(2) 4-Aminobutanoate <=> Succinate semialdehyde. 4-Aminobutanoate + 2-Oxoglutarate <=> Succinate semialdehyde + L-Glutamate (R01648, EC 2.6.1.19). Catalysed by 4-aminobutyrate aminotransferase / (S)-3-amino-2-methylpropionate transaminase / 5-aminovalerate transaminase: BZ167_07640.
(3) Succinate semialdehyde => Succinate. Succinate semialdehyde + NAD+ + H2O <=> Succinate + NADH + H+ (R00713, EC 1.2.1.16). Catalysed by succinate-semialdehyde dehydrogenase / glutarate-semialdehyde dehydrogenase: gabD (BZ167_07635). Alternatively: Succinate semialdehyde + NADP+ + H2O <=> Succinate + NADPH + H+ (R00714, EC 1.2.1.16, 1.2.1.79). Catalysed by succinate-semialdehyde dehydrogenase / glutarate-semialdehyde dehydrogenase: gabD.

Further reactions
- L-Glutamate <=> Ammonia + 2-Oxoglutarate. L-Glutamate + NAD+ + H2O <=> 2-Oxoglutarate + Ammonia + NADH + H+ (R00243, EC 1.4.1.2). Catalysed by glutamate dehydrogenase: BZ167_11315, BZ167_18555.
- L-Glutamate <=> Ammonia + 2-Oxoglutarate. L-Glutamate + NADP+ + H2O <=> 2-Oxoglutarate + Ammonia + NADPH + H+ (R00248, EC 1.4.1.13). Catalysed by glutamate synthase (NADPH) large chain: BZ167_19730; glutamate synthase (NADPH) small chain: BZ167_19735.
- L-Glutamine + 2-Oxoglutarate => L-Glutamate. 2 L-Glutamate + NADP+ <=> L-Glutamine + 2-Oxoglutarate + NADPH + H+ (R00114, EC 1.4.1.13). Catalysed by glutamate synthase (NADPH) large chain: BZ167_19730; glutamate synthase (NADPH) small chain: BZ167_19735.
- L-Glutamate => L-Glutamine. ATP + L-Glutamate + Ammonia <=> ADP + Orthophosphate + L-Glutamine (R00253, EC 6.3.1.2). Catalysed by glutamine synthetase: BZ167_00645.
- L-Glutamine => Ammonia + L-Glutamate. L-Glutamine + H2O <=> L-Glutamate + Ammonia (R00256, EC 3.5.1.2, 6.3.5.5). Catalysed by carbamoyl-phosphate synthase large subunit: BZ167_01655, BZ167_03975; carbamoyl-phosphate synthase small subunit: BZ167_01660, BZ167_03980; phosphoribosylformylglycinamidine synthase subunit PurQ / glutaminase: BZ167_06170.
- L-Glutamine => Carbamoyl phosphate. 2 ATP + L-Glutamine + HCO3- + H2O <=> 2 ADP + Orthophosphate + L-Glutamate + Carbamoyl phosphate (R00575, EC 6.3.5.5). Catalysed by carbamoyl-phosphate synthase large subunit: BZ167_01655, BZ167_03975; carbamoyl-phosphate synthase small subunit: BZ167_01660, BZ167_03980.
- 2-Oxoglutaramate => 2-Oxoglutarate. 2-Oxoglutaramate + H2O <=> 2-Oxoglutarate + Ammonia (R00269, EC 3.5.1.3). Catalysed by omega-amidase: BZ167_02690.
- L-Glutamine => D-Glucosamine 6-phosphate. L-Glutamine + D-Fructose 6-phosphate <=> L-Glutamate + D-Glucosamine 6-phosphate (R00768, EC 2.6.1.16). Catalysed by glutamine---fructose-6-phosphate transaminase (isomerizing): BZ167_08600.
- L-Glutamine => 5-Phosphoribosylamine. 5-Phosphoribosylamine + Diphosphate + L-Glutamate <=> L-Glutamine + 5-Phospho-alpha-D-ribose 1-diphosphate + H2O (R01072, EC 2.4.2.14). Catalysed by amidophosphoribosyltransferase: BZ167_06160.
- (S)-1-Pyrroline-5-carboxylate <=> L-Glutamate. (S)-1-Pyrroline-5-carboxylate + NAD+ + 2 H2O <=> L-Glutamate + NADH + H+ (R00707, EC 1.2.1.88). Catalysed by 1-pyrroline-5-carboxylate dehydrogenase: BZ167_08000, BZ167_11320.
- (S)-1-Pyrroline-5-carboxylate <=> L-Glutamate. (S)-1-Pyrroline-5-carboxylate + NADP+ + 2 H2O <=> L-Glutamate + NADPH + H+ (R00708, EC 1.2.1.88). Catalysed by 1-pyrroline-5-carboxylate dehydrogenase: BZ167_08000, BZ167_11320.
- Pyruvate => L-Alanine. L-Alanine + NAD+ + H2O <=> Pyruvate + Ammonia + NADH + H+ (R00396, EC 1.4.1.1). Catalysed by alanine dehydrogenase: BZ167_14405.
- 2-Oxosuccinamate => Oxaloacetate. 2-Oxosuccinamate + H2O <=> Oxaloacetate + Ammonia (R00348, EC 3.5.1.3). Catalysed by omega-amidase: BZ167_02690.
- L-Aspartate <=> Oxaloacetate. L-Aspartate + 2-Oxoglutarate <=> Oxaloacetate + L-Glutamate (R00355, EC 2.6.1.1). Catalysed by aspartate aminotransferase: BZ167_18850; aspartate aminotransferase: BZ167_04720.
- L-Aspartate => Oxaloacetate. L-Aspartate + H2O + Oxygen <=> Oxaloacetate + Ammonia + Hydrogen peroxide (R00357, EC 1.4.3.16). Catalysed by L-aspartate oxidase: BZ167_16550.
- L-Asparagine => L-Aspartate. L-Asparagine + H2O <=> L-Aspartate + Ammonia (R00485, EC 3.5.1.1). Catalysed by L-asparaginase: BZ167_08225, BZ167_18250.
- L-Aspartate => Fumarate. L-Aspartate <=> Fumarate + Ammonia (R00490, EC 4.3.1.1). Catalysed by aspartate ammonia-lyase: BZ167_18255.
- L-Aspartate <=> L-Asparagine. ATP + L-Aspartate + L-Glutamine + H2O <=> AMP + Diphosphate + L-Asparagine + L-Glutamate (R00578, EC 6.3.5.4). Catalysed by asparagine synthase (glutamine-hydrolysing): BZ167_04125.
- L-Aspartate => N6-(1,2-Dicarboxyethyl)-AMP. GTP + IMP + L-Aspartate <=> GDP + Orthophosphate + N6-(1,2-Dicarboxyethyl)-AMP (R01135, EC 6.3.4.4). Catalysed by adenylosuccinate synthase: BZ167_10085.
- N6-(1,2-Dicarboxyethyl)-AMP => Fumarate. N6-(1,2-Dicarboxyethyl)-AMP <=> Fumarate + AMP (R01083, EC 4.3.2.2). Catalysed by adenylosuccinate lyase: BZ167_06185.
- L-Aspartate => N-Carbamoyl-L-aspartate. Carbamoyl phosphate + L-Aspartate <=> Orthophosphate + N-Carbamoyl-L-aspartate (R01397, EC 2.1.3.2). Catalysed by aspartate carbamoyltransferase catalytic subunit: BZ167_01670.
- L-Aspartate => N-(L-Arginino)succinate. ATP + L-Citrulline + L-Aspartate <=> AMP + Diphosphate + N-(L-Arginino)succinate (R01954, EC 6.3.4.5). Catalysed by argininosuccinate synthase: BZ167_15795.
- N-(L-Arginino)succinate => Fumarate. N-(L-Arginino)succinate <=> Fumarate + L-Arginine (R01086, EC 4.3.2.1). Catalysed by argininosuccinate lyase: BZ167_15800.

Other genes on the map
- BZ167_15195: asparagine synthetase
- BZ167_01990: glutaminase
- BZ167_08335: glutaminase

The pathway described above: Alanine, aspartate and glutamate metabolism - Bacillus sp. 275
KEGG pathway bazs00250
Class: Metabolism > Amino acid metabolism
